439334.678 (emmamglass/ProbioticsAndWomensHealth): Streptomycin biosynthesis
Organism: Mycobacterium avium subsp. hominissuis
8 reactions and 15 genes.
The model file names no subsystems; reactions are grouped by the subsystem or pathway that their identifiers have in BiGG, VMH, KEGG or MetaCyc, so a group may be only a fragment of its pathway.
Gene identifiers with a prefix, such as fre:Franean1_3590, appear to be sequence matches in KEGG and can belong to other species.

- Streptomycin + ATP ⇌ Streptomycin 6-phosphate + ADP + H+ in the cytosol. ATP:streptomycin 6-phosphotransferase (EC 2.7.1.72), encoded by fre:Franean1_3590.
- TTP + Glucose-1-phosphate ⇌ PPi + dTDPglucose in the cytosol. Dttp:Alpha-D-Glucose-1-Phosphate Thymidylyltransferase (EC 2.7.7.24), encoded by mpa:MAP_3828 or xyl:ET495_09035.
- dTDPglucose → H2O + dTDP-4-oxo-6-deoxy-D-glucose in the cytosol. Dtdp-Glucose 4,6-Dehydratase (EC 4.2.1.46), encoded by mpa:MAP_4225c or hma:rrnAC2178 or mav:MAV_4084.
- dTDP-4-oxo-6-deoxy-D-glucose ⇌ dTDP-4-oxo-L-rhamnose in the cytosol. dTDP-4-dehydro-6-deoxy-D-glucose 3,5-epimerase (EC 5.1.3.13), encoded by mpa:MAP_0965c or mav:MAV_4407.
- NADPH + H+ + dTDP-4-oxo-L-rhamnose ⇌ dTDP-rhamnose + NADP in the cytosol. Dtdp-4-Dehydrorhamnose Reductase (EC 1.1.1.133), encoded by mpa:MAP_3380c.
- D-Glucose + ATP ⇌ D-glucose-6-phosphate + ADP + H+ in the cytosol. Hexokinase (EC 2.7.1.1, 2.7.1.2), encoded by mpa:MAP_4123 or xce:Xcel_2121.
- 6-O-phosphonato-alpha-D-glucopyranose → Inositol 3-phosphate in the cytosol. 1D-myo-inositol-3-phosphate lyase (isomerizing) (EC 5.5.1.4), encoded by mpa:MAP_0060c.
- Inositol 3-phosphate + H2O → Phosphate + L-Inositol in the cytosol. Myo-Inositol-1(Or 4)-Monophosphatase (EC 3.1.3.25), encoded by mav:MAV_4484 or mavi:RC58_04890 or mlp:MLM_2548.